Reactions with no subsystem in Lactobacillus paracasei subsp paracasei Lpp225
Subsystem of AGORA2 Lactobacillus paracasei subsp paracasei Lpp225, a genome-scale metabolic model of Lactobacillus paracasei subsp paracasei Lpp225, version 2.01. It holds 1 reaction.

1. bio1
   0.0030965 10-Formyltetrahydrofolate + 0.0030965 2-Demethylmenaquinone 8 + 0.0030965 5-Methyltetrahydrofolate + 0.0030965 acyl carrier protein + 0.025011 Peptidoglycan polymer (n subunits) + 0.0030965 Adenosylcobalamin + 0.42793 L-alanine + 0.0030965 S-Adenosyl-L-methionine + 0.2467 L-arginine + 0.20083 L-asparagine + 0.20083 L-aspartate + 40.1102 ATP + 0.0030965 calcium(2+) + 0.0030965 Chloride + 0.010648 cardiolipin (tetraoctadecanoyl, n-C18:0) + 0.010648 cardiolipin (14-methyl-hexadecanoyl, anteiso-C17) + 0.010648 cardiolipin (15-methyl-hexadecanoyl, iso-C17) + 0.0030965 CoA + 0.0030965 Co2+ + 0.084104 CTP + 0.0030965 Cu2+ + 0.076147 L-cysteine + 0.017207 dATP + 0.014836 dCTP + 0.014836 dGTP + DNA replication + 0.017207 dTTP + 0.0030965 FAD + 0.0030965 Fe2+ + 0.0030965 Fe3+ + 0.21909 L-glutamine + 0.21909 L-glutamate + 0.50987 Glycine + 0.001806 glycerol teichoic acid (n=45), linked, unsubstituted + 0.001806 glycerol teichoic acid (n=45), linked, D-ala substituted + 0.001806 glycerol teichoic acid (n=45), linked, glucose substituted + 0.0030965 Reduced glutathione + 0.13541 GTP + 35.5403 H2O + 0.079264 L-histidine + 0.2418 L-isoleucine + 0.0030965 potassium + 0.37539 L-leucine + 0.28544 L-lysine + 0.1278 L-methionine + 0.0030965 magnesium + 0.0030965 Mn2+ + 0.0030965 Menaquinone 8 + 0.0030965 NAD+ + 0.0030965 NADP+ + 0.010648 phosphatidylethanolamine (dioctadecanoyl, n-C18:0) + 0.010648 Phosphatidylethanolamine (14-methyl-hexadecanoyl, anteiso-C17) + 0.010648 Phosphatidylethanolamine (15-methyl-hexadecanoyl, iso-C17) + 0.010648 Phosphatidylglycerol (dioctadecanoyl, n-C18:0) + 0.010648 Phosphatidylglycerol (14-methyl-hexadecanoyl, anteiso-C17) + 0.010648 Phosphatidylglycerol (15-methyl-hexadecanoyl, iso-C17) + 0.15452 L-phenylalanine + 0.0030965 Protoheme + 0.18435 L-proline + Protein biosynthesis + 0.0030965 Putrescine + 0.0030965 Pyridoxal 5-phosphate + 0.0030965 Ubiquinone-8 + 0.0030965 Riboflavin + RNA transcription + 0.17946 L-serine + 0.0030965 Siroheme + 0.0030965 sulfate + 0.0030965 Spermidine + 0.001885 minor teichoic acid (acetylgalactosamine glucose phosphate, n=30) + 0.001806 teichuronic acid (GlcA + GalNac, 45 repeating unit) + 0.0030965 5,6,7,8-Tetrahydrofolate + 0.0030965 Thiamine diphosphate + 0.21107 L-threonine + 0.047202 L-tryptophan + 0.12068 L-tyrosine + 0.025011 Undecaprenyl diphosphate + 0.001806 UDP-D-glucuronate + 0.090832 UTP + 0.35223 L-valine + 0.0030965 Zinc -> 0.025011 Peptidoglycan polymer (n-1 subunits) + 40 ADP + 0.0030965 apoprotein + Produced biomass + 0.0030965 Cobinamide + 0.0030965 5,6-Dimethylbenzimidazole + 40 H+ + 39.9969 phosphate + 0.4846 Diphosphate  (cytoplasm)